A KEGG organism pathway
Organism: Synechococcus sp. SynAce01 (Prokaryotes > Bacteria > Cyanobacteriota > Synechococcus) (part 1 of 2)
The steps and any description are KEGG's general ones. This genome's genes are matched to them by orthology.

## Reaction sequence 1 (genes listed for only part of it)
Step 1: Geranylgeranyl diphosphate <=> Prephytoene diphosphate. 2 Geranylgeranyl diphosphate <=> Diphosphate + Prephytoene diphosphate (R02065, EC 2.5.1.32). Catalysed by 15-cis-phytoene synthase: BM449_04415.
Step 2: Prephytoene diphosphate <=> 15-cis-Phytoene. Prephytoene diphosphate <=> Diphosphate + 15-cis-Phytoene (R04218, EC 2.5.1.32). Catalysed by 15-cis-phytoene synthase: BM449_04415.
Step 3: 15-cis-Phytoene <=> 15,9'-dicis-Phytofluene. 15-cis-Phytoene + Plastoquinone <=> 15,9'-dicis-Phytofluene + Plastoquinol (R09653, EC 1.3.5.5). Catalysed by 15-cis-phytoene desaturase: BM449_04420.
Step 4: 15,9'-dicis-Phytofluene <=> 9,15,9'-tricis-zeta-Carotene. 15,9'-dicis-Phytofluene + Plastoquinone <=> 9,15,9'-tricis-zeta-Carotene + Plastoquinol (R09654, EC 1.3.5.5). Catalysed by 15-cis-phytoene desaturase: BM449_04420.
Step 5: 9,15,9'-tricis-zeta-Carotene <=> 9,9'-dicis-zeta-Carotene (R09655, EC 5.2.1.12). Catalysed by zeta-carotene isomerase: BM449_04440.
Step 6: 9,9'-dicis-zeta-Carotene <=> 7,9,9'-tricis-Neurosporene. 9,9'-dicis-zeta-Carotene + Quinone <=> 7,9,9'-tricis-Neurosporene + Hydroquinone (R09656, EC 1.3.5.6). Catalysed by zeta-carotene desaturase: BM449_04240.
Step 7: 7,9,9'-tricis-Neurosporene <=> 7,9,7',9'-tetracis-Lycopene. 7,9,9'-tricis-Neurosporene + Quinone <=> 7,9,7',9'-tetracis-Lycopene + Hydroquinone (R09658, EC 1.3.5.6). Catalysed by zeta-carotene desaturase: BM449_04240.
Step 8: 7,9,7',9'-tetracis-Lycopene <=> Lycopene (R07512, EC 5.2.1.13). Catalysed by prolycopene isomerase: BM449_02040.
Step 9: From the product of step 2: 15-cis-Phytoene <=> all-trans-Phytofluene. Reaction R09692. No gene is listed for this step.
Step 10: all-trans-Phytofluene <=> all-trans-zeta-Carotene. all-trans-Phytofluene + Acceptor <=> all-trans-zeta-Carotene + Reduced acceptor (R04787, EC 1.3.5.5). Catalysed by 15-cis-phytoene desaturase: BM449_04420.
Step 11: all-trans-zeta-Carotene <=> all-trans-Neurosporene. all-trans-zeta-Carotene + Reduced acceptor + Oxygen <=> all-trans-Neurosporene + 2 H2O + Acceptor (R04798, EC 1.3.5.6). Catalysed by zeta-carotene desaturase: BM449_04240.
Step 12: all-trans-Neurosporene <=> Lycopene. all-trans-Neurosporene + Reduced acceptor + Oxygen <=> Lycopene + Acceptor + 2 H2O (R04800, EC 1.3.5.6). Catalysed by zeta-carotene desaturase: BM449_04240.

## Reaction sequence 2
Step 1: Pyruvate <=> (S)-2-Acetolactate. (S)-2-Acetolactate + CO2 <=> 2 Pyruvate (R00226, EC 2.2.1.6). Catalysed by acetolactate synthase I/II/III large subunit: BM449_13720; acetolactate synthase I/III small subunit: BM449_11645.
Step 2: (S)-2-Acetolactate <=> 3-Hydroxy-3-methyl-2-oxobutanoic acid (R05071, EC 1.1.1.86). Catalysed by ketol-acid reductoisomerase: BM449_02680.
Step 3: 3-Hydroxy-3-methyl-2-oxobutanoic acid <=> (R)-2,3-Dihydroxy-3-methylbutanoate. (R)-2,3-Dihydroxy-3-methylbutanoate + NADP+ <=> 3-Hydroxy-3-methyl-2-oxobutanoic acid + NADPH + H+ (R04440, EC 1.1.1.86). Catalysed by ketol-acid reductoisomerase: BM449_02680.
  Alternative to steps 2-3: (S)-2-Acetolactate => (R)-2,3-Dihydroxy-3-methylbutanoate. (R)-2,3-Dihydroxy-3-methylbutanoate + NADP+ <=> (S)-2-Acetolactate + NADPH + H+ (R04439, EC 1.1.1.86). Catalysed by ketol-acid reductoisomerase: BM449_02680.
Step 4: (R)-2,3-Dihydroxy-3-methylbutanoate <=> 3-Methyl-2-oxobutanoic acid. (R)-2,3-Dihydroxy-3-methylbutanoate <=> 3-Methyl-2-oxobutanoic acid + H2O (R04441, EC 4.2.1.9). Catalysed by dihydroxy-acid dehydratase: BM449_11065.
Step 5: 3-Methyl-2-oxobutanoic acid <=> L-Valine. L-Valine + 2-Oxoglutarate <=> 3-Methyl-2-oxobutanoic acid + L-Glutamate (R01214, EC 2.6.1.42). Catalysed by branched-chain amino acid aminotransferase: BM449_12725.
Step 6: New starting compound: 2-Oxobutanoate <=> (S)-2-Aceto-2-hydroxybutanoate. Pyruvate + 2-Oxobutanoate <=> (S)-2-Aceto-2-hydroxybutanoate + CO2 (R08648, EC 2.2.1.6). Catalysed by acetolactate synthase I/II/III large subunit: BM449_13720; acetolactate synthase I/III small subunit: BM449_11645.
Step 7: (S)-2-Aceto-2-hydroxybutanoate <=> (R)-3-Hydroxy-3-methyl-2-oxopentanoate (R05069, EC 1.1.1.86). Catalysed by ketol-acid reductoisomerase: BM449_02680.
Step 8: (R)-3-Hydroxy-3-methyl-2-oxopentanoate <=> (R)-2,3-Dihydroxy-3-methylpentanoate. (R)-2,3-Dihydroxy-3-methylpentanoate + NADP+ <=> (R)-3-Hydroxy-3-methyl-2-oxopentanoate + NADPH + H+ (R05068, EC 1.1.1.86). Catalysed by ketol-acid reductoisomerase: BM449_02680.
Step 9: (R)-2,3-Dihydroxy-3-methylpentanoate <=> (S)-3-Methyl-2-oxopentanoic acid. (R)-2,3-Dihydroxy-3-methylpentanoate <=> (S)-3-Methyl-2-oxopentanoic acid + H2O (R05070, EC 4.2.1.9). Catalysed by dihydroxy-acid dehydratase: BM449_11065.
Step 10: (S)-3-Methyl-2-oxopentanoic acid <=> L-Isoleucine. L-Isoleucine + 2-Oxoglutarate <=> (S)-3-Methyl-2-oxopentanoic acid + L-Glutamate (R02199, EC 2.6.1.42). Catalysed by branched-chain amino acid aminotransferase: BM449_12725.

## Reaction sequence 3
Step 1: L-Glutamate <=> L-Glutamyl-tRNA(Glu). tRNA(Glu) + L-Glutamate + ATP <=> L-Glutamyl-tRNA(Glu) + Diphosphate + AMP (R05578, EC 6.1.1.17). Catalysed by glutamyl-tRNA synthetase: BM449_03810, BM449_11190.
Step 2: L-Glutamyl-tRNA(Glu) <=> (S)-4-Amino-5-oxopentanoate. L-Glutamyl-tRNA(Glu) + NADPH + H+ <=> (S)-4-Amino-5-oxopentanoate + tRNA(Glu) + NADP+ (R04109, EC 1.2.1.70). Catalysed by glutamyl-tRNA reductase: BM449_11035.
Step 3: (S)-4-Amino-5-oxopentanoate <=> 5-Aminolevulinate. 5-Aminolevulinate <=> (S)-4-Amino-5-oxopentanoate (R02272, EC 5.4.3.8). Catalysed by glutamate-1-semialdehyde 2,1-aminomutase: BM449_13450.
Step 4: 5-Aminolevulinate <=> Porphobilinogen. 2 5-Aminolevulinate <=> Porphobilinogen + 2 H2O (R00036, EC 4.2.1.24). Catalysed by porphobilinogen synthase: BM449_09620.
Step 5: Porphobilinogen <=> Hydroxymethylbilane. 4 Porphobilinogen + H2O <=> Hydroxymethylbilane + 4 Ammonia (R00084, EC 2.5.1.61). Catalysed by hydroxymethylbilane synthase: BM449_13555.
Step 6: Hydroxymethylbilane <=> Uroporphyrinogen III. Hydroxymethylbilane <=> Uroporphyrinogen III + H2O (R03165, EC 4.2.1.75). Catalysed by uroporphyrinogen-III synthase: BM449_04225.
Step 7: Uroporphyrinogen III <=> Coproporphyrinogen III. Uroporphyrinogen III <=> Coproporphyrinogen III + 4 CO2 (R03197, EC 4.1.1.37). Catalysed by uroporphyrinogen decarboxylase: BM449_13105.
Step 8: Coproporphyrinogen III <=> Protoporphyrinogen IX. Coproporphyrinogen III + Oxygen <=> Protoporphyrinogen IX + 2 CO2 + 2 H2O (R03220, EC 1.3.3.3). Catalysed by coproporphyrinogen III oxidase: BM449_08810. Alternatively: Coproporphyrinogen III + 2 S-Adenosyl-L-methionine <=> Protoporphyrinogen IX + 2 CO2 + 2 L-Methionine + 2 5'-Deoxyadenosine (R06895, EC 1.3.98.3). Catalysed by oxygen-independent coproporphyrinogen III oxidase: BM449_05830.
Step 9: Protoporphyrinogen IX => Protoporphyrin. Protoporphyrinogen IX + 3 Acceptor <=> Protoporphyrin + 3 Reduced acceptor (R12605, EC 1.3.99.-). Catalysed by protoporphyrinogen IX oxidase: BM449_12705.
Step 10: Protoporphyrin <=> Heme. Protoporphyrin + Fe2+ <=> Heme + 2 H+ (R00310, EC 4.98.1.1). Catalysed by protoporphyrin/coproporphyrin ferrochelatase: BM449_13715.

## Reaction sequence 4
Step 1: L-Aspartate <=> 4-Phospho-L-aspartate. ATP + L-Aspartate <=> ADP + 4-Phospho-L-aspartate (R00480, EC 2.7.2.4). Catalysed by aspartate kinase: BM449_07285.
Step 2: 4-Phospho-L-aspartate <=> L-Aspartate 4-semialdehyde. L-Aspartate 4-semialdehyde + Orthophosphate + NADP+ <=> 4-Phospho-L-aspartate + NADPH + H+ (R02291, EC 1.2.1.11). Catalysed by aspartate-semialdehyde dehydrogenase: BM449_07330.
Step 3: L-Aspartate 4-semialdehyde <=> (2S,4S)-4-Hydroxy-2,3,4,5-tetrahydrodipicolinate. L-Aspartate 4-semialdehyde + Pyruvate <=> (2S,4S)-4-Hydroxy-2,3,4,5-tetrahydrodipicolinate + H2O (R10147, EC 4.3.3.7). Catalysed by 4-hydroxy-tetrahydrodipicolinate synthase: BM449_07325.
Step 4: (2S,4S)-4-Hydroxy-2,3,4,5-tetrahydrodipicolinate <=> 2,3,4,5-Tetrahydrodipicolinate. 2,3,4,5-Tetrahydrodipicolinate + NAD+ + H2O <=> (2S,4S)-4-Hydroxy-2,3,4,5-tetrahydrodipicolinate + NADH + H+ (R04198, EC 1.17.1.8). Catalysed by 4-hydroxy-tetrahydrodipicolinate reductase: BM449_02570. Alternatively: 2,3,4,5-Tetrahydrodipicolinate + NADP+ + H2O <=> (2S,4S)-4-Hydroxy-2,3,4,5-tetrahydrodipicolinate + NADPH + H+ (R04199, EC 1.17.1.8). Catalysed by 4-hydroxy-tetrahydrodipicolinate reductase: BM449_02570.
Step 5: 2,3,4,5-Tetrahydrodipicolinate <=> LL-2,6-Diaminoheptanedioate. LL-2,6-Diaminoheptanedioate + 2-Oxoglutarate <=> 2,3,4,5-Tetrahydrodipicolinate + L-Glutamate + H2O (R07613, EC 2.6.1.83). Catalysed by LL-diaminopimelate aminotransferase: BM449_08365.
Step 6: LL-2,6-Diaminoheptanedioate <=> meso-2,6-Diaminoheptanedioate (R02735, EC 5.1.1.7). Catalysed by diaminopimelate epimerase: BM449_12660.
Step 7: meso-2,6-Diaminoheptanedioate <=> L-Lysine. meso-2,6-Diaminoheptanedioate <=> L-Lysine + CO2 (R00451, EC 4.1.1.20). Catalysed by diaminopimelate decarboxylase: BM449_02245.

## Reaction sequence 5
Step 1: L-Aspartate <=> 4-Phospho-L-aspartate. Reaction R00480 (BM449_07285), as in step 1 of reaction sequence 4.
Step 2: 4-Phospho-L-aspartate <=> L-Aspartate 4-semialdehyde. Reaction R02291 (BM449_07330), as in step 2 of reaction sequence 4.
Step 3: L-Aspartate 4-semialdehyde <=> L-Homoserine. L-Homoserine + NAD+ <=> L-Aspartate 4-semialdehyde + NADH + H+ (R01773, EC 1.1.1.3). Catalysed by homoserine dehydrogenase: BM449_03240. Alternatively: L-Homoserine + NADP+ <=> L-Aspartate 4-semialdehyde + NADPH + H+ (R01775, EC 1.1.1.3). Catalysed by homoserine dehydrogenase: BM449_03240.
Step 4: L-Homoserine <=> O-Phospho-L-homoserine. ATP + L-Homoserine <=> ADP + O-Phospho-L-homoserine (R01771, EC 2.7.1.39). Catalysed by homoserine kinase: BM449_13035.
Step 5: O-Phospho-L-homoserine <=> L-Threonine. O-Phospho-L-homoserine + H2O <=> L-Threonine + Orthophosphate (R01466, EC 4.2.3.1). Catalysed by threonine synthase: BM449_01825, BM449_06655.

## Reaction sequence 6
Step 1: 3-Methyl-2-oxobutanoic acid + Acetyl-CoA <=> alpha-Isopropylmalate. alpha-Isopropylmalate + CoA <=> Acetyl-CoA + 3-Methyl-2-oxobutanoic acid + H2O (R01213, EC 2.3.3.13). Catalysed by 2-isopropylmalate synthase: BM449_03355.
Step 2: alpha-Isopropylmalate <=> (2R,3S)-3-Isopropylmalate. alpha-Isopropylmalate <=> 2-Isopropylmaleate + H2O (R03968, EC 4.2.1.33). Catalysed by 3-isopropylmalate/(R)-2-methylmalate dehydratase large subunit: BM449_07975; 3-isopropylmalate/(R)-2-methylmalate dehydratase small subunit: BM449_07980. Then: (2R,3S)-3-Isopropylmalate <=> 2-Isopropylmaleate + H2O (R04001, EC 4.2.1.33). Catalysed by 3-isopropylmalate/(R)-2-methylmalate dehydratase large subunit: BM449_07975; 3-isopropylmalate/(R)-2-methylmalate dehydratase small subunit: BM449_07980.
Step 3: (2R,3S)-3-Isopropylmalate => 4-Methyl-2-oxopentanoate. (2R,3S)-3-Isopropylmalate + NAD+ <=> (2S)-2-Isopropyl-3-oxosuccinate + NADH + H+ (R04426, EC 1.1.1.85). Catalysed by 3-isopropylmalate dehydrogenase: BM449_01780. Then: 4-Methyl-2-oxopentanoate + CO2 <=> (2S)-2-Isopropyl-3-oxosuccinate (R01652). Non-enzymatic.

## Reaction sequence 7
Step 1: D-Glucose 1-phosphate <=> dTDP-glucose. dTTP + D-Glucose 1-phosphate <=> Diphosphate + dTDP-glucose (R02328, EC 2.7.7.24). Catalysed by glucose-1-phosphate thymidylyltransferase: BM449_03515.
Step 2: dTDP-glucose <=> dTDP-4-oxo-6-deoxy-D-glucose. dTDP-glucose <=> dTDP-4-oxo-6-deoxy-D-glucose + H2O (R06513, EC 4.2.1.46). Catalysed by dTDP-glucose 4,6-dehydratase: BM449_03530.
Step 3: dTDP-4-oxo-6-deoxy-D-glucose <=> dTDP-4-dehydro-beta-L-rhamnose (R06514, EC 5.1.3.13). Catalysed by dTDP-4-dehydrorhamnose 3,5-epimerase: BM449_03520.
Step 4: dTDP-4-dehydro-beta-L-rhamnose <=> dTDP-L-rhamnose. dTDP-L-rhamnose + NADP+ <=> dTDP-4-dehydro-beta-L-rhamnose + NADPH + H+ (R02777, EC 1.1.1.133). Catalysed by dTDP-4-dehydrorhamnose reductase: BM449_03525.

## Reaction sequence 8
Step 1: Lycopene <=> gamma-Carotene (R05341, EC 5.5.1.19). Catalysed by lycopene beta-cyclase: BM449_03335.
Step 2: gamma-Carotene <=> beta-Carotene (R03824, EC 5.5.1.19). Catalysed by lycopene beta-cyclase: BM449_03335.
Step 3: beta-Carotene <=> beta-Cryptoxanthin. beta-Carotene + 2 Reduced ferredoxin + H+ + Oxygen <=> beta-Cryptoxanthin + 2 Oxidized ferredoxin + H2O (R07558, EC 1.14.13.-). Catalysed by beta-carotene hydroxylase: BM449_08250.
Step 4: beta-Cryptoxanthin <=> Zeaxanthin. beta-Cryptoxanthin + 2 Reduced ferredoxin + H+ + Oxygen <=> Zeaxanthin + 2 Oxidized ferredoxin + H2O (R07559, EC 1.14.13.-). Catalysed by beta-carotene hydroxylase: BM449_08250.

## Reaction sequence 9
Step 1: L-Serine <=> O-Acetyl-L-serine. L-Serine + Acetyl-CoA <=> O-Acetyl-L-serine + CoA (R00586, EC 2.3.1.30). Catalysed by serine O-acetyltransferase: BM449_07160.
Step 2: O-Acetyl-L-serine + Hydrogen sulfide <=> L-Cysteine. O-Acetyl-L-serine + Hydrogen sulfide <=> L-Cysteine + Acetate (R00897, EC 2.5.1.47). Catalysed by cysteine synthase: BM449_01010, BM449_07005, BM449_12070.

## Reaction sequence 10 (genes listed for only part of it)
Step 1: 5-Phospho-alpha-D-ribose 1-diphosphate <=> 1-(5-Phospho-D-ribosyl)-ATP. 1-(5-Phospho-D-ribosyl)-ATP + Diphosphate <=> ATP + 5-Phospho-alpha-D-ribose 1-diphosphate (R01071, EC 2.4.2.17). Catalysed by ATP phosphoribosyltransferase: BM449_00035.
Step 2: 1-(5-Phospho-D-ribosyl)-ATP <=> Phosphoribosyl-AMP. 1-(5-Phospho-D-ribosyl)-ATP + H2O <=> Phosphoribosyl-AMP + Diphosphate (R04035, EC 3.6.1.31). Catalysed by phosphoribosyl-AMP cyclohydrolase / phosphoribosyl-ATP pyrophosphohydrolase: BM449_13270.
Step 3: Phosphoribosyl-AMP <=> 5-(5-Phospho-D-ribosylaminoformimino)-1-(5-phosphoribosyl)-imidazole-4-carboxamide. Phosphoribosyl-AMP + H2O <=> 5-(5-Phospho-D-ribosylaminoformimino)-1-(5-phosphoribosyl)-imidazole-4-carboxamide (R04037, EC 3.5.4.19). Catalysed by phosphoribosyl-AMP cyclohydrolase / phosphoribosyl-ATP pyrophosphohydrolase: BM449_13270.
Step 4: 5-(5-Phospho-D-ribosylaminoformimino)-1-(5-phosphoribosyl)-imidazole-4-carboxamide <=> N-(5'-Phospho-D-1'-ribulosylformimino)-5-amino-1-(5''-phospho-D-ribosyl)-4-imidazolecarboxamide (R04640, EC 5.3.1.16). Catalysed by phosphoribosylformimino-5-aminoimidazole carboxamide ribotide isomerase: BM449_01700.
Step 5: N-(5'-Phospho-D-1'-ribulosylformimino)-5-amino-1-(5''-phospho-D-ribosyl)-4-imidazolecarboxamide <=> D-erythro-1-(Imidazol-4-yl)glycerol 3-phosphate. N-(5'-Phospho-D-1'-ribulosylformimino)-5-amino-1-(5''-phospho-D-ribosyl)-4-imidazolecarboxamide + L-Glutamine <=> D-erythro-1-(Imidazol-4-yl)glycerol 3-phosphate + 1-(5'-Phosphoribosyl)-5-amino-4-imidazolecarboxamide + L-Glutamate (R04558, EC 4.3.2.10). Catalysed by imidazole glycerol-phosphate synthase subunit HisF: BM449_03650; imidazole glycerol-phosphate synthase subunit HisH: BM449_03300.
Step 6: D-erythro-1-(Imidazol-4-yl)glycerol 3-phosphate <=> 3-(Imidazol-4-yl)-2-oxopropyl phosphate. D-erythro-1-(Imidazol-4-yl)glycerol 3-phosphate <=> 3-(Imidazol-4-yl)-2-oxopropyl phosphate + H2O (R03457, EC 4.2.1.19). Catalysed by imidazoleglycerol-phosphate dehydratase: BM449_05635.
Step 7: 3-(Imidazol-4-yl)-2-oxopropyl phosphate <=> L-Histidinol phosphate. L-Histidinol phosphate + 2-Oxoglutarate <=> 3-(Imidazol-4-yl)-2-oxopropyl phosphate + L-Glutamate (R03243, EC 2.6.1.9). Catalysed by histidinol-phosphate aminotransferase: BM449_06350.
Step 8: L-Histidinol phosphate <=> L-Histidinol. Reaction R03013. No gene is listed for this step.
Step 9: L-Histidinol <=> L-Histidinal. L-Histidinol + NAD+ <=> L-Histidinal + NADH + H+ (R03012, EC 1.1.1.23). Catalysed by histidinol dehydrogenase: BM449_09760.
Step 10: L-Histidinal <=> L-Histidine. L-Histidinal + H2O + NAD+ <=> L-Histidine + NADH + H+ (R01163, EC 1.1.1.23). Catalysed by histidinol dehydrogenase: BM449_09760.

## Reaction sequence 11 (genes listed for only part of it)
Step 1: GTP <=> 2,5-Diamino-6-(5-phospho-D-ribosylamino)pyrimidin-4(3H)-one. GTP + 4 H2O <=> Formate + 2,5-Diamino-6-(5-phospho-D-ribosylamino)pyrimidin-4(3H)-one + 2 Orthophosphate (R00425, EC 3.5.4.25). Catalysed by 3,4-dihydroxy 2-butanone 4-phosphate synthase / GTP cyclohydrolase II: BM449_12600.
Step 2: 2,5-Diamino-6-(5-phospho-D-ribosylamino)pyrimidin-4(3H)-one <=> 5-Amino-6-(5'-phosphoribosylamino)uracil. 2,5-Diamino-6-(5-phospho-D-ribosylamino)pyrimidin-4(3H)-one + H2O <=> 5-Amino-6-(5'-phosphoribosylamino)uracil + Ammonia (R03459, EC 3.5.4.26). Catalysed by diaminohydroxyphosphoribosylaminopyrimidine deaminase / 5-amino-6-(5-phosphoribosylamino)uracil reductase: BM449_11860.
Step 3: 5-Amino-6-(5'-phosphoribosylamino)uracil <=> 5-Amino-6-(5'-phospho-D-ribitylamino)uracil. 5-Amino-6-(5'-phospho-D-ribitylamino)uracil + NADP+ <=> 5-Amino-6-(5'-phosphoribosylamino)uracil + NADPH + H+ (R03458, EC 1.1.1.193). Catalysed by diaminohydroxyphosphoribosylaminopyrimidine deaminase / 5-amino-6-(5-phosphoribosylamino)uracil reductase: BM449_11860.
Step 4: 5-Amino-6-(5'-phospho-D-ribitylamino)uracil <=> 5-Amino-6-(1-D-ribitylamino)uracil. Reaction R07280. No gene is listed for this step.
Step 5: New starting compound: D-Ribulose 5-phosphate <=> L-3,4-Dihydroxybutan-2-one 4-phosphate. D-Ribulose 5-phosphate <=> L-3,4-Dihydroxybutan-2-one 4-phosphate + Formate (R07281, EC 4.1.99.12). Catalysed by 3,4-dihydroxy 2-butanone 4-phosphate synthase / GTP cyclohydrolase II: BM449_12600.
Step 6: 5-Amino-6-(1-D-ribitylamino)uracil + L-3,4-Dihydroxybutan-2-one 4-phosphate <=> 6,7-Dimethyl-8-(D-ribityl)lumazine. 5-Amino-6-(1-D-ribitylamino)uracil + L-3,4-Dihydroxybutan-2-one 4-phosphate <=> 6,7-Dimethyl-8-(D-ribityl)lumazine + 2 H2O + Orthophosphate (R04457, EC 2.5.1.78). Catalysed by 6,7-dimethyl-8-ribityllumazine synthase: BM449_07250.
Step 7: 6,7-Dimethyl-8-(D-ribityl)lumazine <=> Riboflavin. 2 6,7-Dimethyl-8-(D-ribityl)lumazine <=> Riboflavin + 5-Amino-6-(1-D-ribitylamino)uracil (R00066, EC 2.5.1.9). Catalysed by riboflavin synthase: BM449_02995.
Step 8: Riboflavin <=> FMN. ATP + Riboflavin <=> ADP + FMN (R00549, EC 2.7.1.26). Catalysed by riboflavin kinase / FMN adenylyltransferase: BM449_11805.
Step 9: FMN <=> FAD. ATP + FMN <=> Diphosphate + FAD (R00161, EC 2.7.7.2). Catalysed by riboflavin kinase / FMN adenylyltransferase: BM449_11805.

## Reaction sequence 12 (genes listed for only part of it)
Step 1: D-Glyceraldehyde 3-phosphate + Pyruvate <=> 1-Deoxy-D-xylulose 5-phosphate. Pyruvate + D-Glyceraldehyde 3-phosphate <=> 1-Deoxy-D-xylulose 5-phosphate + CO2 (R05636, EC 2.2.1.7). Catalysed by 1-deoxy-D-xylulose-5-phosphate synthase: BM449_12480.
Step 2: 1-Deoxy-D-xylulose 5-phosphate <=> 2-C-Methyl-D-erythritol 4-phosphate. 2-C-Methyl-D-erythritol 4-phosphate + NADP+ <=> 1-Deoxy-D-xylulose 5-phosphate + NADPH + H+ (R05688, EC 1.1.1.267). Catalysed by 1-deoxy-D-xylulose-5-phosphate reductoisomerase: BM449_11580.
Step 3: 2-C-Methyl-D-erythritol 4-phosphate <=> 4-(Cytidine 5'-diphospho)-2-C-methyl-D-erythritol. 2-C-Methyl-D-erythritol 4-phosphate + CTP <=> 4-(Cytidine 5'-diphospho)-2-C-methyl-D-erythritol + Diphosphate (R05633, EC 2.7.7.60). Catalysed by 2-C-methyl-D-erythritol 4-phosphate cytidylyltransferase: BM449_03080.
Step 4: 4-(Cytidine 5'-diphospho)-2-C-methyl-D-erythritol <=> 2-Phospho-4-(cytidine 5'-diphospho)-2-C-methyl-D-erythritol. 4-(Cytidine 5'-diphospho)-2-C-methyl-D-erythritol + ATP <=> 2-Phospho-4-(cytidine 5'-diphospho)-2-C-methyl-D-erythritol + ADP (R05634, EC 2.7.1.148). Catalysed by 4-diphosphocytidyl-2-C-methyl-D-erythritol kinase: BM449_10785.
Step 5: 2-Phospho-4-(cytidine 5'-diphospho)-2-C-methyl-D-erythritol <=> 2-C-Methyl-D-erythritol 2,4-cyclodiphosphate. 2-Phospho-4-(cytidine 5'-diphospho)-2-C-methyl-D-erythritol <=> 2-C-Methyl-D-erythritol 2,4-cyclodiphosphate + CMP (R05637, EC 4.6.1.12). Catalysed by 2-C-methyl-D-erythritol 2,4-cyclodiphosphate synthase: BM449_11775.
Step 6: 2-C-Methyl-D-erythritol 2,4-cyclodiphosphate <=> 1-Hydroxy-2-methyl-2-butenyl 4-diphosphate. 2-C-Methyl-D-erythritol 2,4-cyclodiphosphate + 2 Reduced ferredoxin <=> 1-Hydroxy-2-methyl-2-butenyl 4-diphosphate + H2O + 2 Oxidized ferredoxin (R08689, EC 1.17.7.1). Catalysed by (E)-4-hydroxy-3-methylbut-2-enyl-diphosphate synthase: BM449_03410. Alternatively: 1-Hydroxy-2-methyl-2-butenyl 4-diphosphate + H2O + Oxidized flavodoxin <=> 2-C-Methyl-D-erythritol 2,4-cyclodiphosphate + Reduced flavodoxin (R10859, EC 1.17.7.3). Catalysed by (E)-4-hydroxy-3-methylbut-2-enyl-diphosphate synthase: BM449_03410.
Step 7: 1-Hydroxy-2-methyl-2-butenyl 4-diphosphate <=> Isopentenyl diphosphate. 1-Hydroxy-2-methyl-2-butenyl 4-diphosphate + 2 Reduced ferredoxin + 2 H+ <=> Isopentenyl diphosphate + 2 Oxidized ferredoxin + H2O (R05884, EC 1.17.7.4). Catalysed by 4-hydroxy-3-methylbut-2-en-1-yl diphosphate reductase: BM449_07920.
Step 8: Isopentenyl diphosphate <=> Dimethylallyl diphosphate. Reaction R01123. No gene is listed for this step.

## Reaction sequence 13 (genes listed for only part of it)
Step 1: Chorismate <=> Isochorismate (R01717, EC 5.4.4.2). Catalysed by menaquinone-specific isochorismate synthase: BM449_06450.
Step 2: Isochorismate <=> 2-Succinyl-5-enolpyruvyl-6-hydroxy-3-cyclohexene-1-carboxylate. Isochorismate + 2-Oxoglutarate <=> 2-Succinyl-5-enolpyruvyl-6-hydroxy-3-cyclohexene-1-carboxylate + CO2 (R08165, EC 2.2.1.9). Catalysed by 2-succinyl-5-enolpyruvyl-6-hydroxy-3-cyclohexene-1-carboxylate synthase: BM449_12965.
Step 3: 2-Succinyl-5-enolpyruvyl-6-hydroxy-3-cyclohexene-1-carboxylate <=> (1R,6R)-6-Hydroxy-2-succinylcyclohexa-2,4-diene-1-carboxylate. Reaction R08166. No gene is listed for this step.
Step 4: (1R,6R)-6-Hydroxy-2-succinylcyclohexa-2,4-diene-1-carboxylate <=> 2-Succinylbenzoate. 2-Succinylbenzoate + H2O <=> (1R,6R)-6-Hydroxy-2-succinylcyclohexa-2,4-diene-1-carboxylate (R04031, EC 4.2.1.113). Catalysed by o-succinylbenzoate synthase: BM449_06460.
Step 5: 2-Succinylbenzoate <=> 2-Succinylbenzoyl-CoA. Reaction R04030. No gene is listed for this step.
Step 6: 2-Succinylbenzoyl-CoA <=> 1,4-Dihydroxy-2-naphthoyl-CoA. 2-Succinylbenzoyl-CoA <=> 1,4-Dihydroxy-2-naphthoyl-CoA + H2O (R07263, EC 4.1.3.36). Catalysed by naphthoate synthase: BM449_12960.
Step 7: 1,4-Dihydroxy-2-naphthoyl-CoA <=> 1,4-Dihydroxy-2-naphthoate. 1,4-Dihydroxy-2-naphthoyl-CoA + H2O <=> 1,4-Dihydroxy-2-naphthoate + CoA (R07262, EC 3.1.2.28). Catalysed by 1,4-dihydroxy-2-naphthoyl-CoA hydrolase: BM449_04635.
Step 8: 1,4-Dihydroxy-2-naphthoate => 2-Carboxy-1,4-naphthoquinone. Reaction R12254. No gene is listed for this step.
Step 9: 2-Carboxy-1,4-naphthoquinone + Phytyl diphosphate <=> 2-Phytyl-1,4-naphthoquinone. Phytyl diphosphate + 2-Carboxy-1,4-naphthoquinone <=> 2-Phytyl-1,4-naphthoquinone + Diphosphate + CO2 (R12255, EC 2.5.1.130). Catalysed by 2-carboxy-1,4-naphthoquinone phytyltransferase: BM449_06455.
Step 10: 2-Phytyl-1,4-naphthoquinone <=> Demethylphylloquinol. 2-Phytyl-1,4-naphthoquinone + NADPH + H+ <=> Demethylphylloquinol + NADP+ (R11061, EC 1.6.5.12). Catalysed by demethylphylloquinone reductase: BM449_09305.
Step 11: Demethylphylloquinol <=> Phylloquinol. Demethylphylloquinol + S-Adenosyl-L-methionine <=> Phylloquinol + S-Adenosyl-L-homocysteine (R04994, EC 2.1.1.329). Catalysed by demethylphylloquinol methyltransferase: BM449_03640.

## Reaction sequence 14 (genes listed for only part of it)
Step 1: D-Ribulose 1,5-bisphosphate <=> 2-Phosphoglycolate + 3-Phospho-D-glycerate. D-Ribulose 1,5-bisphosphate + Oxygen <=> 3-Phospho-D-glycerate + 2-Phosphoglycolate (R03140, EC 4.1.1.39). Catalysed by ribulose-bisphosphate carboxylase large chain: BM449_13870; ribulose-bisphosphate carboxylase small chain: BM449_13875.
Step 2: 2-Phosphoglycolate <=> Glycolate. 2-Phosphoglycolate + H2O <=> Glycolate + Orthophosphate (R01334, EC 3.1.3.18). Catalysed by phosphoglycolate phosphatase: BM449_09035.
Step 3: Glycolate + Oxygen <=> Glyoxylate + Hydrogen peroxide (R00475, EC 1.1.3.15). Catalysed by glycolate dehydrogenase FAD-linked subunit: BM449_13445.
Step 4: Hydrogen peroxide <=> Oxygen. Reaction R00009. No gene is listed for this step.
Step 5: From the product of step 3: Glyoxylate + L-Glutamate <=> 2-Oxoglutarate + Glycine. Glycine + 2-Oxoglutarate <=> Glyoxylate + L-Glutamate (R00372, EC 2.6.1.44). Catalysed by alanine-glyoxylate transaminase / serine-glyoxylate transaminase / serine-pyruvate transaminase: BM449_10870.
  Alternative to step 5: Glyoxylate => Glycine. L-Alanine + Glyoxylate <=> Pyruvate + Glycine (R00369, EC 2.6.1.44). Catalysed by alanine-glyoxylate transaminase / serine-glyoxylate transaminase / serine-pyruvate transaminase: BM449_10870.
Step 6: Glycine <=> L-Serine. 5,10-Methylenetetrahydrofolate + Glycine + H2O <=> Tetrahydrofolate + L-Serine (R00945, EC 2.1.2.1). Catalysed by glycine hydroxymethyltransferase: glyA (BM449_07960).
Step 7: L-Serine + Glyoxylate <=> Hydroxypyruvate + Glycine (R00588, EC 2.6.1.45). Catalysed by alanine-glyoxylate transaminase / serine-glyoxylate transaminase / serine-pyruvate transaminase: BM449_10870.
Step 8: Hydroxypyruvate <=> D-Glycerate. Reaction R01388 or R01392. No gene is listed for this step.
Step 9: D-Glycerate <=> 3-Phospho-D-glycerate. Reaction R01514. No gene is listed for this step.
Step 10: From the product of step 7: Glycine <=> Ammonia. Glycine + Tetrahydrofolate + NAD+ <=> 5,10-Methylenetetrahydrofolate + Ammonia + CO2 + NADH + H+ (R01221, EC 1.4.1.27). Catalysed by glycine cleavage system P protein (glycine dehydrogenase): BM449_04755; dihydrolipoyl dehydrogenase: BM449_02810; glycine cleavage system T protein (aminomethyltransferase): BM449_05220; glycine cleavage system H protein: BM449_04760.

## Reaction sequence 15 (genes listed for only part of it)
Step 1: Phosphoenolpyruvate + D-Erythrose 4-phosphate <=> 2-Dehydro-3-deoxy-D-arabino-heptonate 7-phosphate. Phosphoenolpyruvate + D-Erythrose 4-phosphate + H2O <=> 2-Dehydro-3-deoxy-D-arabino-heptonate 7-phosphate + Orthophosphate (R01826, EC 2.5.1.54). Catalysed by 3-deoxy-7-phosphoheptulonate synthase: BM449_06520.
Step 2: 2-Dehydro-3-deoxy-D-arabino-heptonate 7-phosphate <=> 3-Dehydroquinate. 2-Dehydro-3-deoxy-D-arabino-heptonate 7-phosphate <=> 3-Dehydroquinate + Orthophosphate (R03083, EC 4.2.3.4). Catalysed by 3-dehydroquinate synthase: BM449_12375.
Step 3: 3-Dehydroquinate <=> 3-Dehydroshikimate. 3-Dehydroquinate <=> 3-Dehydroshikimate + H2O (R03084, EC 4.2.1.10). Catalysed by 3-dehydroquinate dehydratase II: BM449_03935.
Step 4: 3-Dehydroshikimate <=> Shikimate. Reaction R02413. No gene is listed for this step.
Step 5: Shikimate <=> Shikimate 3-phosphate. ATP + Shikimate <=> ADP + Shikimate 3-phosphate (R02412, EC 2.7.1.71). Catalysed by shikimate kinase: BM449_04185.
Step 6: Shikimate 3-phosphate <=> 5-O-(1-Carboxyvinyl)-3-phosphoshikimate. Phosphoenolpyruvate + Shikimate 3-phosphate <=> Orthophosphate + 5-O-(1-Carboxyvinyl)-3-phosphoshikimate (R03460, EC 2.5.1.19). Catalysed by 3-phosphoshikimate 1-carboxyvinyltransferase: BM449_12930.
Step 7: 5-O-(1-Carboxyvinyl)-3-phosphoshikimate <=> Chorismate. 5-O-(1-Carboxyvinyl)-3-phosphoshikimate <=> Chorismate + Orthophosphate (R01714, EC 4.2.3.5). Catalysed by chorismate synthase: BM449_08340.

## Reaction sequence 16
Step 1: Chorismate <=> Anthranilate. Chorismate + Ammonia <=> Anthranilate + Pyruvate + H2O (R00985, EC 4.1.3.27). Catalysed by anthranilate synthase component I: BM449_08785. Alternatively: Chorismate + L-Glutamine <=> Anthranilate + Pyruvate + L-Glutamate (R00986, EC 4.1.3.27). Catalysed by anthranilate synthase component I: BM449_08785.
Step 2: Anthranilate <=> N-(5-Phospho-D-ribosyl)anthranilate. N-(5-Phospho-D-ribosyl)anthranilate + Diphosphate <=> Anthranilate + 5-Phospho-alpha-D-ribose 1-diphosphate (R01073, EC 2.4.2.18). Catalysed by anthranilate phosphoribosyltransferase: BM449_10605.
Step 3: N-(5-Phospho-D-ribosyl)anthranilate <=> 1-(2-Carboxyphenylamino)-1-deoxy-D-ribulose 5-phosphate (R03509, EC 5.3.1.24). Catalysed by phosphoribosylanthranilate isomerase: BM449_13800.
Step 4: 1-(2-Carboxyphenylamino)-1-deoxy-D-ribulose 5-phosphate <=> Indoleglycerol phosphate. 1-(2-Carboxyphenylamino)-1-deoxy-D-ribulose 5-phosphate <=> Indoleglycerol phosphate + CO2 + H2O (R03508, EC 4.1.1.48). Catalysed by indole-3-glycerol phosphate synthase: BM449_02815.
Step 5: Indoleglycerol phosphate <=> L-Tryptophan. L-Serine + Indoleglycerol phosphate <=> L-Tryptophan + D-Glyceraldehyde 3-phosphate + H2O (R02722, EC 4.2.1.20). Catalysed by tryptophan synthase alpha chain: BM449_13190; tryptophan synthase beta chain: BM449_04540.

## Reaction sequence 17 (genes listed for only part of it)
Step 1: Ammonia <=> L-Glutamine. ATP + L-Glutamate + Ammonia <=> ADP + Orthophosphate + L-Glutamine (R00253, EC 6.3.1.2). Catalysed by glutamine synthetase: BM449_02125, BM449_05000, BM449_10860.
Step 2: L-Glutamine <=> Carbamoyl phosphate. 2 ATP + L-Glutamine + HCO3- + H2O <=> 2 ADP + Orthophosphate + L-Glutamate + Carbamoyl phosphate (R00575, EC 6.3.5.5). Catalysed by carbamoyl-phosphate synthase large subunit: BM449_02475; carbamoyl-phosphate synthase small subunit: BM449_10610.
Step 3: Carbamoyl phosphate <=> L-Citrulline. Carbamoyl phosphate + L-Ornithine <=> Orthophosphate + L-Citrulline (R01398, EC 2.1.3.3). Catalysed by ornithine carbamoyltransferase: BM449_11940.
Step 4: L-Citrulline <=> N-(L-Arginino)succinate. ATP + L-Citrulline + L-Aspartate <=> AMP + Diphosphate + N-(L-Arginino)succinate (R01954, EC 6.3.4.5). Catalysed by argininosuccinate synthase: BM449_06585.
Step 5: N-(L-Arginino)succinate <=> L-Arginine. N-(L-Arginino)succinate <=> Fumarate + L-Arginine (R01086, EC 4.3.2.1). Catalysed by argininosuccinate lyase: BM449_07595.
Step 6: L-Arginine <=> CO2 + Ammonia. Reaction R13308. No gene is listed for this step.

## Reaction sequence 18 (genes listed for only part of it)
Step 1: D-Glucose 1-phosphate <=> ADP-glucose. ATP + D-Glucose 1-phosphate <=> Diphosphate + ADP-glucose (R00948, EC 2.7.7.27). Catalysed by glucose-1-phosphate adenylyltransferase: BM449_11040.
Step 2: ADP-glucose <=> Amylose. ADP-glucose + Amylose <=> ADP + Amylose (R02421, EC 2.4.1.21). Catalysed by starch synthase: BM449_12950.
Step 3: Amylose <=> Starch (R02110, EC 2.4.1.18). Catalysed by 1,4-alpha-glucan branching enzyme: BM449_13100; 1,4-alpha-glucan branching enzyme: BM449_03345.
Step 4: Starch <=> Maltodextrin. Starch + n H2O <=> (n+1) Maltodextrin (R11261, EC 3.2.1.68). Catalysed by isoamylase: BM449_03820.
Step 5: Maltodextrin <=> 1-alpha-D-[(1->4)-alpha-D-Glucosyl](n-1)-alpha-D-glucopyranoside. Reaction R01824. No gene is listed for this step.
Step 6: 1-alpha-D-[(1->4)-alpha-D-Glucosyl](n-1)-alpha-D-glucopyranoside <=> alpha,alpha-Trehalose. Reaction R11256. No gene is listed for this step.

## Reaction sequence 19
Step 1: Chorismate <=> Prephenate (R01715, EC 5.4.99.5). Catalysed by chorismate mutase: BM449_02895.
Step 2: Prephenate <=> Phenylpyruvate. Prephenate <=> Phenylpyruvate + H2O + CO2 (R01373, EC 4.2.1.51). Catalysed by prephenate dehydratase: BM449_08385.
Step 3: Phenylpyruvate <=> L-Phenylalanine. L-Phenylalanine + 2-Oxoglutarate <=> Phenylpyruvate + L-Glutamate (R00694, EC 2.6.1.1, 2.6.1.9). Catalysed by aspartate aminotransferase: BM449_03420; histidinol-phosphate aminotransferase: BM449_06350.

## Reaction sequence 20
Step 1: Dimethylallyl diphosphate + Isopentenyl diphosphate <=> Geranyl diphosphate. Dimethylallyl diphosphate + Isopentenyl diphosphate <=> Diphosphate + Geranyl diphosphate (R01658, EC 2.5.1.1). Catalysed by geranylgeranyl diphosphate synthase, type II: BM449_02420.
Step 2: Geranyl diphosphate + Isopentenyl diphosphate <=> trans,trans-Farnesyl diphosphate. Geranyl diphosphate + Isopentenyl diphosphate <=> Diphosphate + trans,trans-Farnesyl diphosphate (R02003, EC 2.5.1.10). Catalysed by geranylgeranyl diphosphate synthase, type II: BM449_02420.
Step 3: trans,trans-Farnesyl diphosphate + Isopentenyl diphosphate <=> Geranylgeranyl diphosphate. trans,trans-Farnesyl diphosphate + Isopentenyl diphosphate <=> Diphosphate + Geranylgeranyl diphosphate (R02061, EC 2.5.1.29). Catalysed by geranylgeranyl diphosphate synthase, type II: BM449_02420.

## Further reactions
  2-Methyl-6-phytylquinol <=> 2,3-Dimethyl-5-phytylquinol. 2-Methyl-6-phytylquinol + S-Adenosyl-L-methionine <=> 2,3-Dimethyl-5-phytylquinol + S-Adenosyl-L-homocysteine (R07501, EC 2.1.1.295). Catalysed by MPBQ/MSBQ methyltransferase: BM449_08390.
  6-Geranylgeranyl-2-methylbenzene-1,4-diol <=> 6-Geranylgeranyl-2,3-dimethylbenzene-1,4-diol. S-Adenosyl-L-methionine + 6-Geranylgeranyl-2-methylbenzene-1,4-diol <=> S-Adenosyl-L-homocysteine + 6-Geranylgeranyl-2,3-dimethylbenzene-1,4-diol (R10710, EC 2.1.1.295). Catalysed by MPBQ/MSBQ methyltransferase: BM449_08390.
  trans-Anhydromevalonate 5-phosphate <=> Isopentenyl phosphate. trans-Anhydromevalonate 5-phosphate <=> Isopentenyl phosphate + CO2 (R12895, EC 4.1.1.126). Catalysed by flavin prenyltransferase: BM449_01885.
  Chorismate <=> 4-Hydroxybenzoate. 4-Hydroxybenzoate + Pyruvate <=> Chorismate (R01302, EC 4.1.3.40). Catalysed by chorismate lyase: BM449_04805.
  4-Hydroxybenzoate + all-trans-Polyprenyl diphosphate <=> 4-Hydroxy-3-polyprenylbenzoate. all-trans-Polyprenyl diphosphate + 4-Hydroxybenzoate <=> 4-Hydroxy-3-polyprenylbenzoate + Diphosphate (R05000, EC 2.5.1.39). Catalysed by 4-hydroxybenzoate polyprenyltransferase: ubiA (BM449_03090).
  4-Hydroxy-3-polyprenylbenzoate <=> 2-Polyprenylphenol. 2-Polyprenylphenol + CO2 <=> 4-Hydroxy-3-polyprenylbenzoate (R04985, EC 4.1.1.98). Catalysed by 4-hydroxy-3-polyprenylbenzoate decarboxylase: BM449_13460; flavin prenyltransferase: BM449_01885.
  D-Fructose 6-phosphate <=> D-Mannose 6-phosphate. D-Mannose 6-phosphate <=> D-Fructose 6-phosphate (R00772, EC 5.3.1.8). Catalysed by mannose-1-phosphate guanylyltransferase / mannose-6-phosphate isomerase: BM449_06835.
  D-Mannose 1-phosphate <=> GDP-mannose. GTP + D-Mannose 1-phosphate <=> Diphosphate + GDP-mannose (R00885, EC 2.7.7.13). Catalysed by mannose-1-phosphate guanylyltransferase: BM449_04465; mannose-1-phosphate guanylyltransferase / mannose-6-phosphate isomerase: BM449_06835.
  Uroporphyrinogen III <=> Precorrin 2. 2 S-Adenosyl-L-methionine + Uroporphyrinogen III <=> 2 S-Adenosyl-L-homocysteine + Precorrin 2 (R03194, EC 2.1.1.107). Catalysed by uroporphyrin-III C-methyltransferase: BM449_05950.
  Anthraniloyl-CoA <=> 2-Methylquinolin-4-ol. Anthraniloyl-CoA + 2 Malonyl-CoA <=> 2-Methylquinolin-4-ol + 3 CO2 + 3 CoA (R12049, EC 2.3.1.-). Catalysed by acyl carrier protein: BM449_07840.
  Indoleglycerol phosphate <=> Indole. Indoleglycerol phosphate <=> Indole + D-Glyceraldehyde 3-phosphate (R02340, EC 4.2.1.20). Catalysed by tryptophan synthase alpha chain: BM449_13190; tryptophan synthase beta chain: BM449_04540.

Name of this pathway: Biosynthesis of secondary metabolites - Synechococcus sp. SynAce01
KEGG pathway syny01110
Class: Pathway map
